One subsystem of AGORA2 Escherichia coli MP021017 3, a genome-scale metabolic model of Escherichia coli MP021017 3, version 2.01: 8 reactions and 18 genes.

1. Aminobutyraldehyde Dehydrogenase, EC 1.2.1.-, 1.2.1.19, 1.2.1.3
   4-Aminobutanal + H2O + NAD+ => 4-Aminobutanoate + 2 H+ + NADH  (cytosol)
   Genes: (WP_001689888.1 or WP_001359414.1 or WP_001582812.1 or WP_000153502.1) or ECMP0210173_RS08745 or (WP_000799956.1 or WP_001689853.1 or ECMP0210173_RS20425) or ECMP0210173_RS08600
   Rhea 19108; KEGG R02549; MetaNetX MNXR95191

2. 4-Aminobutyraldehyde:nad[c]+ oxidoreductase, EC 1.2.1.3
   4-Aminobutanal + H2O + NADP+ <=> 4-Aminobutanoate + 2 H+ + NADPH  (cytosol)
   Genes: WP_001359414.1 or WP_001689888.1 or WP_000153502.1 or WP_001582812.1
   MetaNetX MNXR14923

3. Aspartate 1-Decarboxylase, EC 4.1.1.11, 4.1.1.15
   L-aspartate + H+ => beta-alanine + CO2  (cytosol)
   Genes: 1116059.3.371.peg
   Rhea 19500; KEGG R00489; MetaNetX MNXR96077

4. beta-Alanyl-N(pai)-methyl-L-histidine hydrolase
   Anserine + H2O <=> 3-Methylhistidine + beta-alanine  (cytosol)
   Genes: WP_001690238.1

5. N-(D-1-carboxyethyl)-beta-alanine:NAD+ oxidoreductase(beta-alanine-forming)
   beta-Alanopine + H2O + NAD+ <=> beta-alanine + H+ + NADH + Pyruvate  (cytosol)
   Genes: WP_000624375.1 or ECMP0210173_RS01580

6. N-Acetyl-beta-alanine amidohydrolase
   H2O + N-Acetyl-beta-alanine <=> Acetate + beta-alanine  (cytosol)
   Genes: WP_000271163.1 or WP_001411367.1 or ECMP0210173_RS04250

7. beta-Alanyl-CoA cmmonia-lyase
   beta-Alanyl-CoA <=> H+ + Ammonium + acryloyl-CoA(4-)  (cytosol)
   Genes: ECMP0210173_RS23505 or WP_001230087.1

8. Beta-Aminopropion Aldehyde:NAD+ Oxidoreductase
   beta-Aminopropion aldehyde + H2O + NAD+ => beta-alanine + 2 H+ + NADH  (cytosol)
   Genes: (WP_000153502.1 or WP_001582812.1 or WP_001359414.1 or WP_001689888.1) or ECMP0210173_RS08600
   MetaNetX MNXR95891

Subsystem: Beta-alanine metabolism